1354.41 (emmamglass/PATHGENN): genome-scale metabolic model of Enterococcus hirae
File 1354.41.sbml in the GitHub repository emmamglass/PATHGENN.

The model has 1018 reactions, 1102 metabolites and 812 genes. Metabolites by compartment: cytosol 1052, extracellular 50.
The model file names no subsystems; reactions are grouped by the subsystem or pathway that their identifiers have in BiGG, VMH, KEGG or MetaCyc, so a group may be only a fragment of its pathway.

Subsystems (reactions, genes):
- Reactions with no subsystem: 102, 111
- Purine metabolism: 82, 80
- Pyrimidine metabolism: 65, 55
- Exchange and demand reactions: 51, 0
- Fatty acid biosynthesis: 41, 16
- Transport: 41, 0
- Glycolysis / Gluconeogenesis: 25, 52
- Galactose metabolism: 25, 35
- Ubiquinone and other terpenoid-quinone biosynthesis: 24, 21
- Cysteine and methionine metabolism: 21, 26
- Metabolism of xenobiotics by cytochrome P450: 21, 5
- Pentose phosphate pathway: 20, 28
- Arginine and proline metabolism: 19, 26
- Nicotinate and nicotinamide metabolism: 16, 19
- Fructose and mannose metabolism: 16, 54
- Starch and sucrose metabolism: 15, 24
- Amino sugar and nucleotide sugar metabolism: 15, 21
- Phenylalanine, tyrosine and tryptophan biosynthesis: 14, 20
- Alanine, aspartate and glutamate metabolism: 14, 20
- Porphyrin and chlorophyll metabolism: 13, 17
- Phenylalanine metabolism: 13, 14
- Glycine, serine and threonine metabolism: 13, 18
- Terpenoid backbone biosynthesis: 13, 12
- One carbon pool by folate: 12, 11
- Glycerophospholipid metabolism: 12, 13
- Valine, leucine and isoleucine degradation: 12, 5
- Lysine biosynthesis: 11, 20
- Pyruvate metabolism: 11, 19
- Riboflavin metabolism: 10, 16
- Pantothenate and CoA biosynthesis: 10, 8
- Glycerolipid metabolism: 9, 14
- Thiamine metabolism: 9, 9
- Fatty acid elongation: 9, 5
- Drug metabolism - other enzymes: 8, 11
- Selenocompound metabolism: 7, 22
- Pentose and glucuronate interconversions: 7, 8
- Glyoxylate and dicarboxylate metabolism: 7, 9
- Peptidoglycan biosynthesis: 7, 13
- Propanoate metabolism: 7, 8
- Chlorocyclohexane and chlorobenzene degradation: 7, 4
- Streptomycin biosynthesis: 6, 10
- Vitamin B6 metabolism: 6, 4
- Folate biosynthesis: 6, 4
- Methane metabolism: 6, 10
- Benzoate degradation: 6, 4
- Nitrogen metabolism: 5, 13
- Aminobenzoate degradation: 5, 8
- Glutathione metabolism: 5, 5
- Chloroalkane and chloroalkene degradation: 5, 6
- Sphingolipid metabolism: 4, 6
- Tryptophan metabolism: 4, 5
- Valine, leucine and isoleucine biosynthesis: 4, 4
- D-Glutamine and D-glutamate metabolism: 4, 5
- Primary bile acid biosynthesis: 4, 2
- Taurine and hypotaurine metabolism: 4, 4
- Biotin metabolism: 4, 5
- Drug metabolism - cytochrome P450: 4, 4
- D-Alanine metabolism: 3, 6
- Ascorbate and aldarate metabolism: 3, 8
- Sulfur metabolism: 3, 4
- Fatty Acid Degradation: 3, 6
- Inositol phosphate metabolism: 3, 4
- Tyrosine metabolism: 3, 5
- Nitrotoluene degradation: 3, 1
- Xylene degradation: 3, 2
- Monoterpenoid biosynthesis: 3, 1
- Carbon fixation in photosynthetic organisms: 2, 9
- beta-Alanine metabolism: 2, 3
- Carbon fixation pathways in prokaryotes: 2, 3
- Lipopolysaccharide biosynthesis: 2, 2
- Aminoacyl-tRNA biosynthesis: 2, 5
- Cyanoamino acid metabolism: 2, 5
- Phenylpropanoid biosynthesis: 2, 6
- Citrate cycle (TCA cycle): 2, 4
- Butanoate metabolism: 2, 2
- Styrene degradation: 2, 3
- Limonene and pinene degradation: 2, 4
- Caprolactam degradation: 2, 4
- Arachidonic acid metabolism: 2, 1
- Naphthalene degradation: 2, 4
- Lipoic acid metabolism: 2, 3
- capsaicin biosynthesis: 2, 0
- Biosynthesis of ansamycins: 1, 4
- lactose degradation II: 1, 3
- Biosynthesis of unsaturated fatty acids: 1, 5
- unsaturated, even numbered fatty acid beta-oxidation: 1, 1
- Biosynthesis of vancomycin group antibiotics: 1, 1
- cyanate degradation: 1, 3
- base-degraded thiamine salvage: 1, 1
- glycerol degradation V: 1, 6
- Phosphonate and phosphinate metabolism: 1, 1
- enterobacterial common antigen biosynthesis: 1, 3
- Synthesis and degradation of ketone bodies: 1, 1
- pyruvate fermentation to acetate and lactate I: 1, 4
- superpathway of seleno-compound metabolism: 1, 2
- molybdenum cofactor biosynthesis: 1, 3
- Glycosphingolipid biosynthesis - ganglio series: 1, 4
- Lysine degradation: 1, 1
- Retinol metabolism: 1, 3
- Biosynthesis of type II polyketide products: 1, 1
- trehalose degradation I (low osmolarity): 1, 1
- N-Glycan biosynthesis: 1, 2
- Butirosin and neomycin biosynthesis: 1, 1
- beta-alanine biosynthesis II: 1, 1
- Steroid hormone biosynthesis: 1, 1
- ribose phosphorylation: 1, 1
- superpathway of cytosolic glycolysis (plants), pyruvate dehydrogenase and TCA cycle: 1, 1
- Carotenoid biosynthesis: 1, 1
- Steroid biosynthesis: 1, 1
- nitrate reduction I (denitrification): 1, 0
- suberin monomers biosynthesis: 1, 0
- Bisphenol degradation: 1, 0
- nitrite-dependent anaerobic methane oxidation: 1, 0
- L-lysine biosynthesis I: 1, 0
- nitrate reduction V (assimilatory): 1, 0
- iron reduction and absorption: 1, 0
- nitrogen fixation II (flavodoxin): 1, 0
- rubber biosynthesis: 1, 0
- superpathway of phospholipid biosynthesis I (bacteria): 1, 0
- L-methionine biosynthesis IV (archaea): 1, 0
- poly(ribitol phosphate) wall teichoic acid biosynthesis I (B. subtilis): 1, 0
- 4-aminophenol degradation: 1, 0
- superpathway of fatty acid biosynthesis initiation (E. coli): 1, 0
- 1,3-propanediol biosynthesis (engineered): 1, 0
- hydrogen production I: 1, 0

Biomass reaction Biomass Reaction: 0.4 Protein biosynthesis + 0.15 RNA transcription + 0.05 DNA replication + 0.05 Lipid + 0.2 Cell Wall polymer + 0.2 Cofactor Pool + 20 H2O + 20 ATP => Biomass + 20 ADP + 20 Phosphate